A KEGG organism pathway
Organism: Amycolatopsis sp. TNS106 (Prokaryotes > Bacteria > Actinomycetota > Amycolatopsis)
The steps and any description are KEGG's general ones. This genome's genes are matched to them by orthology.
Only part of this genome's gene assignments is listed here.

[Reaction sequence 1 (genes listed for only part of it)]
Step 1: D-Glucose 1-phosphate => dTDP-glucose. dTTP + D-Glucose 1-phosphate <=> Diphosphate + dTDP-glucose (R02328, EC 2.7.7.24). Catalysed by glucose-1-phosphate thymidylyltransferase: rfbA (CVV72_25920), rfbA (CVV72_32470).
Step 2: dTDP-glucose => dTDP-4-oxo-6-deoxy-D-glucose. Reaction R06513.
Step 3: dTDP-4-oxo-6-deoxy-D-glucose => dTDP-4-dehydro-beta-L-rhamnose. Reaction R06514.
Step 4: dTDP-4-dehydro-beta-L-rhamnose => dTDP-L-rhamnose. dTDP-L-rhamnose + NADP+ <=> dTDP-4-dehydro-beta-L-rhamnose + NADPH + H+ (R02777, EC 1.1.1.133). Catalysed by dTDP-4-dehydrorhamnose reductase: rfbD (CVV72_23960).

[Further reactions]
dTDP-3,4-dioxo-2,6-dideoxy-D-glucose => dTDP-3-amino-2,3,6-trideoxy-4-keto-D-glucose. dTDP-3,4-dioxo-2,6-dideoxy-D-glucose + L-Glutamate <=> dTDP-3-amino-2,3,6-trideoxy-4-keto-D-glucose + 2-Oxoglutarate (R06631, EC 2.6.1.-). Catalysed by dTDP-3-amino-2,3,6-trideoxy-4-keto-D-glucose/dTDP-3-amino-3,4,6-trideoxy-alpha-D-glucose/dTDP-2,6-dideoxy-D-kanosamine transaminase: CVV72_32490.
dTDP-3-oxo-4,6-dideoxy-D-glucose => dTDP-3-amino-3,4,6-trideoxy-D-glucose. dTDP-3-oxo-4,6-dideoxy-D-glucose + L-Glutamate <=> dTDP-3-amino-3,4,6-trideoxy-D-glucose + 2-Oxoglutarate (R06426, EC 2.6.1.106). Catalysed by dTDP-3-amino-2,3,6-trideoxy-4-keto-D-glucose/dTDP-3-amino-3,4,6-trideoxy-alpha-D-glucose/dTDP-2,6-dideoxy-D-kanosamine transaminase: CVV72_32490.
dTDP-3-oxo-2,6-dideoxy-D-glucose <=> dTDP-2,6-dideoxy-D-kanosamine (R08928). Catalysed by dTDP-3-amino-2,3,6-trideoxy-4-keto-D-glucose/dTDP-3-amino-3,4,6-trideoxy-alpha-D-glucose/dTDP-2,6-dideoxy-D-kanosamine transaminase: CVV72_32490.
dTDP-4-oxo-6-deoxy-D-glucose <=> dTDP-4-oxo-6-deoxy-D-allose (R06437, EC 5.1.3.27). Catalysed by dTDP-4-dehydro-6-deoxy-D-glucose 3-epimerase: CVV72_10920.
dTDP-6-deoxy-beta-L-talose <=> dTDP-L-rhamnose (R10279, EC 5.1.3.25). Catalysed by dTDP-L-rhamnose 4-epimerase: CVV72_34250.

Name of this pathway: Polyketide sugar unit biosynthesis - Amycolatopsis sp. TNS106
KEGG pathway amys00523
Class: Metabolism > Metabolism of terpenoids and polyketides

[Modules complete in this genome]
dTDP-L-Rha biosynthesis, Glc-1P => dTDP-L-Rha (M00793)
